One subsystem of KBase model GCF_000204255.1, a genome-scale metabolic model of Chlamydia psittaci 6BC: 3 reactions and 4 genes.
The model file names no subsystems; reactions are grouped by the subsystem or pathway that their identifiers have in BiGG, VMH, KEGG or MetaCyc, so a group may be only a fragment of its pathway.

1. 6-Carboxyhexanoyl-CoA:L-alanine C-carboxyhexanoyltransferase (decarboxylating), EC 2.3.1.47
   L-Alanine + H+ + Pimeloyl-CoA -> CoA + CO2 + 8-Amino-7-oxononanoate  (cytosol)
   Genes: G5O_RS08730 and G5O_RS09350

2. S-Adenosyl-L-methionine:8-amino-7-oxononanoate aminotransferase, EC 2.6.1.62
   S-Adenosyl-L-methionine + 8-Amino-7-oxononanoate <-> 7-8-Diaminononanoate + S-Adenosyl-4-methylthio-2-oxobutanoate  (cytosol)
   Genes: bioA

3. 7,8-Diaminononanoate:carbon-dioxide cyclo-ligase, EC 6.3.3.3
   ATP + CO2 + 7-8-Diaminononanoate -> ADP + Phosphate + 3 H+ + Dethiobiotin  (cytosol)
   Genes: bioD

Genes: bioA, bioD, G5O_RS08730, G5O_RS09350

Subsystem: Biotin metabolism